Pathway: ABC transporters - Listeria monocytogenes R479a (serotype 1/2a)
KEGG pathway lmr02010
Organism: Listeria monocytogenes R479a (serotype 1/2a) (Prokaryotes > Bacteria > Bacilli > Listeria)
The steps and any description are KEGG's general ones. This genome's genes are matched to them by orthology.
Class: Environmental Information Processing > Membrane transport

## Interactions and regulation (reference wiring, genes placed by orthology)
- Orthophosphate is linked to the complex of pstBB/pstBA + pstA + pstC + pstS (relation type not given).
- L-Glutamine is linked to the complex of artR + LMR479A_0865 [glnH] (relation type not given).
- Teichoic acid is linked to the complex of tagH + tagG (relation type not given).
- Hemine is linked to the complex of hrtA + LMR479A_2495 [hrtB]/LMR479A_2710 [hrtB] (relation type not given).
- Spermidine/Putrescine is linked to the complex of potA + LMR479A_0826 [potB] + LMR479A_0827 [potC] + LMR479A_0828 [potD] (relation type not given).
- Molybdate is linked to the complex of LMR479A_1066 [modC] + LMR479A_1067 [modB] + LMR479A_1068 [modA] (relation type not given).
- L-Cystine is linked to the complex of tcyN + tcyM + tcyL + tcyK (relation type not given).
- Bacitracin is linked to the complex of bceA + LMR479A_1851 [bceB]/LMR479A_2226 [bceB] (relation type not given).
- L-Arginine/L-Lysine/L-Histidine is linked to the complex of LMR479A_2365 [artQ] + artR (relation type not given).
- Maltose/Maltodextrin is linked to msmX (relation type not given).
- Betaine/Choline/L-Proline is linked to the complex of opuAA + opuAB + opuAC/LMR479A_p0089 [proX] (relation type not given).
- Betaine/Choline/L-Proline is linked to the complex of bilEA/opuCA + opuCD/opuCB + opuCC/LMR479A_1511 [opuC] (relation type not given).
- Galactose oligosaccharide/Cyclomaltodextrin/Maltodextrin is linked to the complex of msmX + mdxG/LMR479A_0272 [ganQ] + mdxF/LMR479A_0271 [ganP] + mdxE/LMR479A_0270 [cycB] (relation type not given).
- Melibiose/Raffinose/Isomaltotriose is linked to msmX (relation type not given).
- Mannitol/D-Sorbitol is linked to msmX (relation type not given).
- D-Methionine is linked to the complex of metN + metP + metQ (relation type not given).
- Sucrose/Maltose/alpha,alpha-Trehalose is linked to msmX (relation type not given).
- Aldotetraouronic acid is linked to the complex of LMR479A_2118 [lplC] + LMR479A_2119 [lplB] + LMR479A_2117 [lplA] (relation type not given).
- Oligopeptide is linked to the complex of oppC + oppB + LMR479A_2309 [oppA] (relation type not given).
- Cellobiose is linked to msmX (relation type not given).
- alpha-1,5-L-Arabinobiose/alpha-1,5-L-Arabinotriose/alpha-1,5-L-Arabinotetraose is linked to msmX (relation type not given).
- Chitobiose is linked to msmX (relation type not given).
- Manganese is linked to the complex of mntB + mntC + mntA (relation type not given).
- D-Glucose/D-Mannose is linked to msmX (relation type not given).
- Adenosine/Inosine/Uridine is linked to the complex of nupN + nupQ + nupO + nupP (relation type not given).
- Zinc cation is linked to the complex of znuC/zurA + znuB/LMR479A_1535 [znuB] + znuA/LMR479A_1770 [znuA] (relation type not given).
- Cobalt ion is linked to the complex of cbiQ + cbiM + LMR479A_1228 [cbiO] + cbiN (relation type not given).
- Nickel is linked to the complex of cbiQ + cbiM + LMR479A_1228 [cbiO] (relation type not given).
- Biotin is linked to LMR479A_0610 [bioY] (relation type not given).
- Biotin is linked to the complex of ecfT + ecfA + LMR479A_0610 [bioY] + ecfAB (relation type not given).

## Genes
- LMR479A_1068: Molybdenum ABC transporter [K02020]
- LMR479A_1067: Molybdenum ABC transporter [K02018]
- LMR479A_1066: putative ABC transporter, ATP-binding protein [K02017; EC 7.3.2.5]
- LMR479A_0828: putative spermidine/putrescine-binding protein [K11069]
- LMR479A_0827: Spermidine/putrescine ABC transporter [K11070]
- LMR479A_0826: Spermidine/putrescine ABC transporter, permease protein [K11071]
- potA (LMR479A_0825): Spermidine/putrescine import ATP-binding protein PotA [K11072; EC 7.6.2.11]
- opuAC (LMR479A_1042): glycine betaine ABC transporter (glycine betaine-binding lipoprotein) [K02002]
- LMR479A_p0089: Glycine betaine ABC transporter glycine betaine-binding protein [K02002]
- opuAB (LMR479A_1041): glycine betaine ABC transporter (permease) [K02001]
- opuAA (LMR479A_1040): glycine betaine ABC transporter (ATP-binding protein) [K02000; EC 7.6.2.9]
- LMR479A_1511: conserved membrane protein of unknown function [K05845]
- opuCC (LMR479A_1515): glycine betaine/carnitine/choline/choline sulfate ABC transporter (osmoprotectant-binding lipoprotein) [K05845]
- opuCD (LMR479A_1514): glycine betaine/carnitine/choline/choline sulfate ABC transporter (permease) [K05846]
- opuCB (LMR479A_1516): glycine betaine/carnitine/choline/choline sulfate ABC transporter (permease) [K05846]
- bilEA (LMR479A_1510): BilEA [K05847; EC 7.6.2.9]
- opuCA (LMR479A_1517): glycine betaine/carnitine/choline/choline sulfate ABC transporter (ATP-binding protein) [K05847; EC 7.6.2.9]
- msmX (LMR479A_0297): multiple sugar-binding transporter ATP-binding protein [K10112; EC 7.5.2.-]
- LMR479A_0270: Maltose/maltodextrin transport system substrate-binding protein [K15770]
- mdxE (LMR479A_2236): maltose/maltodextrin-binding lipoprotein [K15770]
- LMR479A_0271: Maltose/maltodextrin transport system permease protein [K15771]
- mdxF (LMR479A_2235): maltodextrin ABC transport system (permease) [K15771]
- LMR479A_0272: Maltose/maltodextrin transport system permease protein [K15772]
- mdxG (LMR479A_2234): maltodextrin ABC transporter (permease) [K15772]
- LMR479A_2117: ABC transporter [K17318]
- LMR479A_2119: conserved membrane protein of unknown function [K17319]
- LMR479A_2118: conserved membrane protein of unknown function [K17320]
- nupN (LMR479A_1476): lipoprotein involved in guanosine transport [K07335]
- nupP (LMR479A_1478): permease of ABC guanosine transporter [K23535]
- nupQ (LMR479A_1479): permease of ABC guanosine transporter [K23536]
- nupO (LMR479A_1477): guanosine ABC transporter (ATP-binding protein) [K23537]
- pstS (LMR479A_2624): phosphate ABC transporter (binding lipoprotein) [K02040]
- pstC (LMR479A_2623): phosphate ABC transporter (permease) [K02037]
- pstA (LMR479A_2622): phosphate ABC transporter (permease) [K02038]
- pstBB (LMR479A_2620): phosphate ABC transporter (ATP-binding protein) [K02036; EC 7.3.2.1]
- pstBA (LMR479A_2621): phosphate ABC transporter (ATP-binding protein) [K02036; EC 7.3.2.1]
- LMR479A_0865: conserved membrane protein of unknown function [K10036]
- artR (LMR479A_0866): High affinity arginine ABC transporter (ATP-binding protein) [K10038; EC 7.4.2.1]
- tcyK (LMR479A_2468): sulfur-containing amino acid ABC transporter binding lipoprotein [K16957]
- tcyL (LMR479A_2467): sulfur-containing amino acid ABC transporter (permease) [K16958]
- tcyM (LMR479A_2466): sulfur-containing amino acid ABC transporter (permease) [K16959]
- tcyN (LMR479A_2465): sulfur-containing amino-acid ABC transporter (ATP-binding protein) [K16960; EC 7.4.2.1]
- LMR479A_2365: conserved membrane protein of unknown function [K17077]
- artR (LMR479A_2366): High affinity arginine ABC transporter (ATP-binding protein) [K23060; EC 7.4.2.1]
- metQ (LMR479A_0304): D-methionine-binding lipoprotein metQ [K02073]
- metQ (LMR479A_2540): methionine ABC transporter, substrate binding lipoprotein [K02073]
- metP (LMR479A_0302): methionine ABC transporter, permease component [K02072]
- metP (LMR479A_2541): methionine ABC transporter, permease component [K02072]
- metN (LMR479A_0303): methionine ABC transporter (ATP-binding protein) [K02071]
- metN (LMR479A_2542): methionine ABC transporter (ATP-binding protein) [K02071]
- LMR479A_2309: Peptide binding protein OppA [K15580]
- oppB (LMR479A_2308): oligopeptide ABC transporter (permease) [K15581]
- oppC (LMR479A_2307): oligopeptide ABC transporter (permease) [K15582]
- mntA (LMR479A_1957): Manganese-binding lipoprotein mntA [K19975]
- mntC (LMR479A_1958): Manganese transport system membrane protein mntC [K19976]
- mntB (LMR479A_1959): manganese ABC transporter (ATP-binding protein) [K19973; EC 7.2.2.5]
- znuA (LMR479A_0162): Zn(II)-binding lipoprotein [K09815]
- LMR479A_1770: conserved exported protein of unknown function [K09815]
- znuB (LMR479A_0164): high affinity Zn(II) ABC transporter (permease) [K09816]
- LMR479A_1535: Zinc ABC transporter [K09816]
- znuC (LMR479A_0163): Zn(II) transporter (ATP-binding protein) [K09817; EC 7.2.2.20]
- zurA (LMR479A_1536): Zinc uptake system ATP-binding protein zurA [K09817; EC 7.2.2.20]
- cbiN (LMR479A_1226): Cobalt transport protein CbiN [K02009]
- cbiM (LMR479A_1225): Protein CbiM [K02007]
- cbiQ (LMR479A_1227): Cobalt transport protein CbiQ [K02008]
- LMR479A_1228: putative enzyme [K02006]
- LMR479A_0610: putative biotin biosynthesis protein BioY [K03523]
- ecfT (LMR479A_2735): component of the influx ECF transporters [K16785]
- ecfT (LMR479A_2769): component of the influx ECF transporters [K16785]
- ecfA (LMR479A_2737): energizing coupling factor of ABC influx transporter (ATP-binding protein) [K16786; EC 7.-.-.-]
- ecfAB (LMR479A_2736): energizing coupling factor of ABC influx transporter (ATP-binding protein) [K16787; EC 7.-.-.-]
- LMR479A_1013: conserved membrane protein of unknown function [K11051]
- LMR479A_1012: ABC transporter [K11050]
- tagG (LMR479A_1102): teichoic acid precursors permease [K09692]
- tagH (LMR479A_1103): Teichoic acids export ATP-binding protein TagH [K09693; EC 7.5.2.4]
- LMR479A_2495: conserved membrane protein of unknown function [K09813]
- LMR479A_2710: conserved membrane protein of unknown function [K09813]
- hrtA (LMR479A_2496): putative hemin import ATP-binding protein HrtA [K09814; EC 7.6.2.-]
- hrtA (LMR479A_2709): putative hemin import ATP-binding protein HrtA [K09814; EC 7.6.2.-]
- LMR479A_1851: conserved membrane protein of unknown function [K11632]
- LMR479A_2226: conserved membrane protein of unknown function [K11632]
- bceA (LMR479A_1852): bacitracin ABC efflux transporter (ATP-binding protein) [K11631]
- bceA (LMR479A_2225): bacitracin ABC efflux transporter (ATP-binding protein) [K11631]
- ftsX (LMR479A_2631): cell-division ABC transporter [K09811]
- ftsE (LMR479A_2632): cell-division ABC transporter (ATP-binding protein) [K09812]
- LMR479A_2353: conserved membrane protein of unknown function [K16919]
- LMR479A_2907: conserved membrane protein of unknown function [K16919]
- LMR479A_2354: ABC transporter, ATP-binding protein [K16921]
- LMR479A_2908: ABC transporter [K16921]
- LMR479A_0116: conserved membrane protein of unknown function [K18889]
- yheI (LMR479A_1749): ABC transporter (ATP-binding protein) involved in the signalling pathway that activates KinA during sporulation initiation [K18889]
- yknV (LMR479A_0115): putative ABC transporter (ATP-binding protein) [K18890]
- exp (LMR479A_1748): putative ABC transporter ATP-binding protein exp8 [K18890]
- bmrA (LMR479A_2882): efflux transporter (ATP-binding and permease protein) [K18104; EC 7.6.2.2]
- LMR479A_2888: conserved membrane protein of unknown function [K18891]
- yfiC (LMR479A_2889): putative ABC transporter (ATP-binding protein) [K18892]
- LMR479A_0619: conserved membrane protein of unknown function [K18887]
- yfiC (LMR479A_0620): putative ABC transporter (ATP-binding protein) [K18888]
- cydD (LMR479A_2852): ABC membrane transporter (ATP-binding protein) required for cytochrome bd function [K16012]
- cydC (LMR479A_2853): ABC membrane transporter (ATP-binding protein) required for cytochrome bd function [K16013]
- LMR479A_0942: conserved protein of unknown function [K18231]
